MetaCyc:pyrimidine deoxyribonucleotide phosphorylation in an organism or community that the file does not name
Subsystem of Model Exported from COBRA Toolbox (emilpaulitz/PCM), a genome-scale metabolic model of an organism or community that the file does not name. It holds 4 reactions and 1 gene.

1. ATP:dTDP phosphotransferase
   Adenosine 5-triphosphate + H+, proton + dTDP → Adenosine 5-diphosphate + dTTP  (chloroplast)
   Genes: ATBay_0_5G61880

2. ATP:dTDP phosphotransferase (reversible)
   Adenosine 5-diphosphate + dTTP → Adenosine 5-triphosphate + H+, proton + dTDP  (chloroplast)
   Genes: ATBay_0_5G61880

3. ATP:dCDP phosphotransferase
   Adenosine 5-triphosphate + H+, proton + dCDP → Adenosine 5-diphosphate + dCTP  (chloroplast)
   Genes: ATBay_0_5G61880

4. ATP:dCDP phosphotransferase (reversible)
   Adenosine 5-diphosphate + dCTP → Adenosine 5-triphosphate + H+, proton + dCDP  (chloroplast)
   Genes: ATBay_0_5G61880